One subsystem of iAL1080 - Vreelandella boliviensis LC1 genome-scale metabolic model (liandut/iAL1080_ModelQCer), a genome-scale metabolic model of Vreelandella boliviensis LC1: 20 reactions and 18 genes.
The model file names no subsystems; reactions are grouped by the subsystem or pathway that their identifiers have in BiGG, VMH, KEGG or MetaCyc, so a group may be only a fragment of its pathway.

reaction | equation | compartment | EC | gene rule | PMID
L Alaninylglutamate  LalaLglu  transport via ABC system  periplasm | L-alanine-L-glutamate [periplasm] + ATP [cytosol] + H2O [cytosol] => L-alanine-L-glutamate [cytosol] + ADP [cytosol] + H+ [cytosol] + Phosphate [cytosol] | several | - | (EHJ92037_1 and EHJ92038_1 and EHJ93627_1 and EHJ93628_1) or (EHJ92037_1 and EHJ92038_1 and EHJ93626_1 and EHJ93627_1 and EHJ93628_1) | -
L Alaninylhistidine  Ala His  transport via ABC system  periplasm | L alaninylhistidine [periplasm] + ATP [cytosol] + H2O [cytosol] => ADP [cytosol] + L alaninylhistidine [cytosol] + H+ [cytosol] + Phosphate [cytosol] | several | - | (EHJ92037_1 and EHJ92038_1 and EHJ93627_1 and EHJ93628_1) or (EHJ92037_1 and EHJ92038_1 and EHJ93626_1 and EHJ93627_1 and EHJ93628_1) | -
L Alaninylleucine  Ala Leu  transport via ABC system  periplasm | L alaninylleucine [periplasm] + ATP [cytosol] + H2O [cytosol] => ADP [cytosol] + L alaninylleucine [cytosol] + H+ [cytosol] + Phosphate [cytosol] | several | - | (EHJ92037_1 and EHJ92038_1 and EHJ93627_1 and EHJ93628_1) or (EHJ92037_1 and EHJ92038_1 and EHJ93626_1 and EHJ93627_1 and EHJ93628_1) | -
L Alaninylthreonine  Ala thr  transport via ABC system  periplasm | L alaninylthreonine [periplasm] + ATP [cytosol] + H2O [cytosol] => ADP [cytosol] + L alaninylthreonine [cytosol] + H+ [cytosol] + Phosphate [cytosol] | several | - | (EHJ92037_1 and EHJ92038_1 and EHJ93627_1 and EHJ93628_1) or (EHJ92037_1 and EHJ92038_1 and EHJ93626_1 and EHJ93627_1 and EHJ93628_1) | -
L Alaninyltryptophan  Ala Trp  transport via ABC system  periplasm | L alaninyltryptophan [periplasm] + ATP [cytosol] + H2O [cytosol] => ADP [cytosol] + L alaninyltryptophan [cytosol] + H+ [cytosol] + Phosphate [cytosol] | several | - | (EHJ92037_1 and EHJ92038_1 and EHJ93627_1 and EHJ93628_1) or (EHJ92037_1 and EHJ92038_1 and EHJ93626_1 and EHJ93627_1 and EHJ93628_1) | -
Carnosine transport via ABC system  periplasm | ATP [cytosol] + L-Carnosine [periplasm] + H2O [cytosol] => ADP [cytosol] + L-Carnosine [cytosol] + H+ [cytosol] + Phosphate [cytosol] | several | - | (EHJ92037_1 and EHJ92038_1 and EHJ93627_1 and EHJ93628_1) or (EHJ92037_1 and EHJ92038_1 and EHJ93626_1 and EHJ93627_1 and EHJ93628_1) | -
L ectoine transport via ABC system  periplasm | ATP [cytosol] + L Ectoine [periplasm] + H2O [cytosol] => ADP [cytosol] + L Ectoine [cytosol] + H+ [cytosol] + Phosphate [cytosol] | several | - | - | -
L Glycinylglutamine  Gly Gln  transport via ABC system  periplasm | ATP [cytosol] + L glycinylglutamine [periplasm] + H2O [cytosol] => ADP [cytosol] + L glycinylglutamine [cytosol] + H+ [cytosol] + Phosphate [cytosol] | several | - | (EHJ92037_1 and EHJ92038_1 and EHJ93627_1 and EHJ93628_1) or (EHJ92037_1 and EHJ92038_1 and EHJ93626_1 and EHJ93627_1 and EHJ93628_1) | -
L Glycinylglutamate  Gly Glu  transport via ABC system  periplasm | ATP [cytosol] + L glycinylglutamate [periplasm] + H2O [cytosol] => ADP [cytosol] + L glycinylglutamate [cytosol] + H+ [cytosol] + Phosphate [cytosol] | several | - | (EHJ92037_1 and EHJ92038_1 and EHJ93627_1 and EHJ93628_1) or (EHJ92037_1 and EHJ92038_1 and EHJ93626_1 and EHJ93627_1 and EHJ93628_1) | -
L Glycinilglycine  Gly Gly  transport via ABC system  periplasm | ATP [cytosol] + Glycylglycine [periplasm] + H2O [cytosol] => ADP [cytosol] + Glycylglycine [cytosol] + H+ [cytosol] + Phosphate [cytosol] | several | - | (EHJ92037_1 and EHJ92038_1 and EHJ93627_1 and EHJ93628_1) or (EHJ92037_1 and EHJ92038_1 and EHJ93626_1 and EHJ93627_1 and EHJ93628_1) | -
L Glycinylmethionine  Gly Met  transport via ABC system  periplasm | ATP [cytosol] + L Glycinylmethionine [periplasm] + H2O [cytosol] => ADP [cytosol] + L Glycinylmethionine [cytosol] + H+ [cytosol] + Phosphate [cytosol] | several | - | (EHJ92037_1 and EHJ92038_1 and EHJ93627_1 and EHJ93628_1) or (EHJ92037_1 and EHJ92038_1 and EHJ93626_1 and EHJ93627_1 and EHJ93628_1) | -
L Glycinilphenylalanin  Gly Phe  transport via ABC system  periplasm | ATP [cytosol] + Glycylphenylalanine [periplasm] + H2O [cytosol] => ADP [cytosol] + Glycylphenylalanine [cytosol] + H+ [cytosol] + Phosphate [cytosol] | several | - | (EHJ92037_1 and EHJ92038_1 and EHJ93627_1 and EHJ93628_1) or (EHJ92037_1 and EHJ92038_1 and EHJ93626_1 and EHJ93627_1 and EHJ93628_1) | -
L Glycinylserine  Gly Ser  transport via ABC system  periplasm | ATP [cytosol] + L glycinylserine [periplasm] + H2O [cytosol] => ADP [cytosol] + L glycinylserine [cytosol] + H+ [cytosol] + Phosphate [cytosol] | several | - | (EHJ92037_1 and EHJ92038_1 and EHJ93627_1 and EHJ93628_1) or (EHJ92037_1 and EHJ92038_1 and EHJ93626_1 and EHJ93627_1 and EHJ93628_1) | -
L Histidinylglycine  His Gly  transport via ABC system  periplasm | ATP [cytosol] + H2O [cytosol] + L histidinylglycine [periplasm] => ADP [cytosol] + H+ [cytosol] + L histidinylglycine [cytosol] + Phosphate [cytosol] | several | - | (EHJ92037_1 and EHJ92038_1 and EHJ93627_1 and EHJ93628_1) or (EHJ92037_1 and EHJ92038_1 and EHJ93626_1 and EHJ93627_1 and EHJ93628_1) | -
L Histidinylhistidine  His His  transport via ABC system  periplasm | ATP [cytosol] + H2O [cytosol] + L histidinylhistidine [periplasm] => ADP [cytosol] + H+ [cytosol] + L histidinylhistidine [cytosol] + Phosphate [cytosol] | several | - | (EHJ92037_1 and EHJ92038_1 and EHJ93627_1 and EHJ93628_1) or (EHJ92037_1 and EHJ92038_1 and EHJ93626_1 and EHJ93627_1 and EHJ93628_1) | -
L leucylleucine  leuleu  transport via ABC system  periplasm | ATP [cytosol] + H2O [cytosol] + Leucylleucine [periplasm] => ADP [cytosol] + H+ [cytosol] + Leucylleucine [cytosol] + Phosphate [cytosol] | several | - | (EHJ92037_1 and EHJ92038_1 and EHJ93627_1 and EHJ93628_1) or (EHJ92037_1 and EHJ92038_1 and EHJ93626_1 and EHJ93627_1 and EHJ93628_1) | -
Phosphate transport via ABC system  uptake  periplasm | ATP [cytosol] + H2O [cytosol] + Diphosphate [periplasm] => ADP [cytosol] + H+ [cytosol] + Phosphate [cytosol] + Diphosphate [cytosol] | several | - | EHJ94351_1 and EHJ94352_1 and EHJ94353_1 and EHJ94354_1 | -
Siroheme transport via ABC system  periplasm to cytosol | ATP [cytosol] + H2O [cytosol] + Siroheme [periplasm] => ADP [cytosol] + H+ [cytosol] + Phosphate [cytosol] + Siroheme [cytosol] | several | - | EHJ92110_1 and EHJ93990_1 and EHJ94654_1 and EHJ94657_1 | -
Urea transport via ABC system (periplasm) | ATP [cytosol] + H2O [cytosol] + Urea [periplasm] => ADP [cytosol] + H+ [cytosol] + Phosphate [cytosol] + Urea [cytosol] | several | - | EHJ94477_1 and EHJ94478_1 and EHJ94479_1 and EHJ94480_1 and EHJ94481_1 | -
Mannose transport via ABC transporter | ATP [cytosol] + H2O [cytosol] + D-Mannose [periplasm] => ADP [cytosol] + H+ [cytosol] + D-Mannose [cytosol] + Phosphate [cytosol] | several | - | - | -

Subsystem: Transport, ABC system